palmitate biosynthesis I (type I fatty acid synthase) in an organism or community that the file does not name
Subsystem of B_wexlerae (DriesClose/Validation-PaRMMoSaHN), a genome-scale metabolic model of an organism or community that the file does not name. It holds 40 reactions and 12 genes.

1. Butyryl-[acyl-carrier protein]:malonyl-CoA C-acyltransferase(decarboxylating, oxoacyl- and enoyl-reducing), EC 1.3.1.9
   H+ + NADH + But-2-enoyl-[acyl-carrier protein] => NAD + Butyryl-ACP  (cytosol)
   Genes: KMAKEL_01520 or KMAKEL_20850

2. butyryl-[acyl-carrier protein]:malonyl-[acyl-carrier-protein] C-acyltransferase (decarboxylating), EC 2.3.1.179, 2.3.1.41
   H+ + Butyryl-ACP + Malonyl-acyl-carrierprotein- => CO2 + 3-Oxohexanoyl-[acp] + ACP  (cytosol)
   Genes: KMAKEL_15480 or KMAKEL_19550 or KMAKEL_19555 or KMAKEL_20850

3. (3R)-3-Hydroxyhexanoyl-[acyl-carrier-protein]:NADP+ oxidoreductase, EC 1.1.1.100
   NADP + D-3-Hydroxyhexanoyl-[acp] <=> H+ + NADPH + 3-Oxohexanoyl-[acp]  (cytosol)
   Genes: KMAKEL_15475 or KMAKEL_20850 or KMAKEL_20910

4. acetyl-CoA:[acyl-carrier-protein] S-acetyltransferase, EC 2.3.1.38
   Acetyl-CoA + ACP <=> CoA + Acetyl-ACP  (cytosol)
   Genes: KMAKEL_20850

5. Acyl-[acyl-carrier-protein]:malonyl-[acyl-carrier-protein] C-acyltransferase (decarboxylating), EC 2.3.1.179, 2.3.1.41
   H+ + Malonyl-acyl-carrierprotein- + Acetyl-ACP => CO2 + Acetoacetyl-ACP + ACP  (cytosol)
   Genes: KMAKEL_15480 or KMAKEL_19550 or KMAKEL_19555 or KMAKEL_20850

6. (3R)-3-Hydroxybutanoyl-[acyl-carrier protein]:NADP+ oxidoreductase, EC 1.1.1.100
   NADP + (R)-3-Hydroxybutanoyl-[acyl-carrier protein] <=> H+ + NADPH + Acetoacetyl-ACP  (cytosol)
   Genes: KMAKEL_15475 or KMAKEL_20850 or KMAKEL_20910

7. Malonyl-CoA:[acyl-carrier-protein] S-malonyltransferase, EC 2.3.1.39
   Malonyl-CoA + ACP => CoA + Malonyl-acyl-carrierprotein-  (cytosol)
   Genes: KMAKEL_19540 or KMAKEL_20850

8. Octanoyl-[acyl-carrier protein]:malonyl-[acyl-carrier-protein] C-acyltransferase (decarboxylating), EC 2.3.1.179, 2.3.1.41
   H+ + Octanoyl-ACP + Malonyl-acyl-carrierprotein- => CO2 + 3-oxodecanoyl-acp + ACP  (cytosol)
   Genes: KMAKEL_15480 or KMAKEL_19550 or KMAKEL_19555 or KMAKEL_20850

9. (3R)-3-Hydroxydecanoyl-[acyl-carrier-protein]:NADP+ oxidoreductase, EC 1.1.1.100
   H+ + NADPH + 3-oxodecanoyl-acp => NADP + (R)-3-Hydroxydecanoyl-[acyl-carrier protein]  (cytosol)
   Genes: KMAKEL_15475 or KMAKEL_20850 or KMAKEL_20910

10. (3R)-3-Hydroxybutanoyl-[acyl-carrier-protein] hydro-lyase, EC 2.3.1.86
   (R)-3-Hydroxydecanoyl-[acyl-carrier protein] <=> H2O + (2E)-Decenoyl-[acp]  (cytosol)
   Genes: KMAKEL_15490 or KMAKEL_20850

11. Decanoyl-[acyl-carrier protein]:malonyl-CoA C-acyltransferase(decarboxylating, oxoacyl- and enoyl-reducing), EC 1.3.1.9
   H+ + NADH + (2E)-Decenoyl-[acp] => NAD + Decanoyl-ACP  (cytosol)
   Genes: KMAKEL_01520 or KMAKEL_20850

12. Decanoyl-[acyl-carrier protein]:malonyl-[acyl-carrier-protein] C-acyltransferase (decarboxylating), EC 2.3.1.179, 2.3.1.41
   H+ + Decanoyl-ACP + Malonyl-acyl-carrierprotein- => CO2 + 3-oxododecanoyl-acp + ACP  (cytosol)
   Genes: KMAKEL_15480 or KMAKEL_19550 or KMAKEL_19555 or KMAKEL_20850

13. (3R)-3-Hydroxydodecanoyl-[acyl-carrier-protein]:NADP+ oxidoreductase, EC 1.1.1.100
   NADP + D-3-Hydroxydodecanoyl-[acp] <=> H+ + NADPH + 3-oxododecanoyl-acp  (cytosol)
   Genes: KMAKEL_15475 or KMAKEL_20850 or KMAKEL_20910

14. fatty-acyl-ACP hydrolase, EC 3.1.2.14
   H2O + Decanoyl-ACP => H+ + ACP + Decanoate  (cytosol)

15. Decanoyl-[acyl-carrier protein]:malonyl-CoA C-acyltransferase(decarboxylating, oxoacyl- and enoyl-reducing and thioester-hydrolysing), EC 2.3.1.86, 2.3.1.85
   H+ + NADPH + (2E)-Decenoyl-[acp] => NADP + Decanoyl-ACP  (cytosol)
   Genes: KMAKEL_20850

16. Tetradecanoyl-[acyl-carrier protein]:malonyl-[acyl-carrier-protein] C-acyltransferase (decarboxylating), EC 2.3.1.179, 2.3.1.41
   H+ + Myristoyl-ACP + Malonyl-acyl-carrierprotein- => CO2 + 3-oxohexadecanoyl-acp + ACP  (cytosol)
   Genes: KMAKEL_15480 or KMAKEL_19550 or KMAKEL_19555 or KMAKEL_20850

17. (3R)-3-Hydroxypalmitoyl-[acyl-carrier-protein]:NADP+ oxidoreductase, EC 1.1.1.100
   NADP + R-3-hydroxypalmitoyl-acyl-carrierprotein- <=> H+ + NADPH + 3-oxohexadecanoyl-acp  (cytosol)
   Genes: KMAKEL_15475 or KMAKEL_20850 or KMAKEL_20910

18. dodecanoyl-[acyl-carrier-protein]:malonyl-[acyl-carrier-protein] C-acyltransferase (decarboxylating), EC 2.3.1.179, 2.3.1.41
   H+ + Dodecanoyl-ACP + Malonyl-acyl-carrierprotein- => CO2 + 3-oxotetradecanoyl-acp + ACP  (cytosol)
   Genes: KMAKEL_15480 or KMAKEL_19550 or KMAKEL_19555 or KMAKEL_20850

19. (3R)-3-Hydroxytetradecanoyl-[acyl-carrier-protein]:NADP+ oxidoreductase, EC 1.1.1.100
   NADP + HMA <=> H+ + NADPH + 3-oxotetradecanoyl-acp  (cytosol)
   Genes: KMAKEL_15475 or KMAKEL_20850 or KMAKEL_20910

20. hexanoyl-[acyl-carrier protein]:malonyl-[acyl-carrier-protein] C-acyltransferase (decarboxylating), EC 2.3.1.179, 2.3.1.41
   H+ + Hexanoyl-ACP + Malonyl-acyl-carrierprotein- => CO2 + 3-oxooctanoyl-acp + ACP  (cytosol)
   Genes: KMAKEL_15480 or KMAKEL_19550 or KMAKEL_19555 or KMAKEL_20850

21. (3R)-3-Hydroxyoctanoyl-[acyl-carrier-protein]:NADP+ oxidoreductase, EC 1.1.1.100
   NADP + (R)-3-Hydroxyoctanoyl-[acyl-carrier protein] <=> H+ + NADPH + 3-oxooctanoyl-acp  (cytosol)
   Genes: KMAKEL_15475 or KMAKEL_20850 or KMAKEL_20910

22. Dodecanoyl-[acyl-carrier protein]:malonyl-CoA C-acyltransferase(decarboxylating, oxoacyl- and enoyl-reducing), EC 1.3.1.9
   H+ + NADH + (2E)-Dodecenoyl-[acp] => NAD + Dodecanoyl-ACP  (cytosol)
   Genes: KMAKEL_01520 or KMAKEL_20850

23. Dodecanoyl-[acyl-carrier-protein] hydrolase, EC 3.1.2.21
   H2O + Dodecanoyl-ACP => H+ + ACP + ddca  (cytosol)
   Genes: KMAKEL_13390 or KMAKEL_16875 or KMAKEL_19135

24. (3R)-3-Hydroxybutanoyl-[acyl-carrier-protein] hydro-lyase, EC 2.3.1.86
   D-3-Hydroxyhexanoyl-[acp] <=> H2O + (2E)-Hexenoyl-[acp]  (cytosol)
   Genes: KMAKEL_15490 or KMAKEL_20850

25. Hexanoyl-[acyl-carrier protein]:malonyl-CoA C-acyltransferase(decarboxylating, oxoacyl- and enoyl-reducing), EC 1.3.1.9
   H+ + NADH + (2E)-Hexenoyl-[acp] => NAD + Hexanoyl-ACP  (cytosol)
   Genes: KMAKEL_01520 or KMAKEL_20850

26. Hexanoyl-[acyl-carrier protein]:oxoacyl- and enoyl-reducing and thioester-hydrolysing), EC 2.3.1.86, 2.3.1.85
   H+ + NADPH + (2E)-Hexenoyl-[acp] => NADP + Hexanoyl-ACP  (cytosol)
   Genes: KMAKEL_20850

27. (3R)-3-Hydroxypalmitoyl-[acyl-carrier-protein] hydro-lyase, EC 2.3.1.86
   R-3-hydroxypalmitoyl-acyl-carrierprotein- <=> H2O + (2E)-Hexadecenoyl-[acp]  (cytosol)
   Genes: KMAKEL_15490 or KMAKEL_20850

28. Hexadecanoyl-[acyl-carrier protein]:malonyl-CoA C-acyltransferase(decarboxylating, oxoacyl- and enoyl-reducing), EC 1.3.1.9
   H+ + NADH + (2E)-Hexadecenoyl-[acp] => NAD + hexadecanoyl-acp  (cytosol)
   Genes: KMAKEL_01520 or KMAKEL_20850

29. Hexadecanoyl-[acyl-carrier protein:malonyl-CoA C-acyltransferase(decarboxylating, oxoacyl- and enoyl-reducing and thioester-hydrolysing), EC 2.3.1.86, 2.3.1.85
   H+ + NADPH + (2E)-Hexadecenoyl-[acp] => NADP + hexadecanoyl-acp  (cytosol)
   Genes: KMAKEL_20850

30. (3R)-3-Hydroxybutanoyl-[acyl-carrier-protein] hydro-lyase, EC 2.3.1.86
   (R)-3-Hydroxyoctanoyl-[acyl-carrier protein] => H2O + (2E)-Octenoyl-[acp]  (cytosol)
   Genes: KMAKEL_15490 or KMAKEL_20850

31. Octanoyl-[acyl-carrier protein]:malonyl-CoA C-acyltransferase(decarboxylating, oxoacyl- and enoyl-reducing), EC 1.3.1.9
   H+ + NADH + (2E)-Octenoyl-[acp] => NAD + Octanoyl-ACP  (cytosol)
   Genes: KMAKEL_01520 or KMAKEL_20850

32. fatty-acyl-ACP hydrolase, EC 3.1.2.14
   H2O + Octanoyl-ACP => H+ + ACP + octanoate  (cytosol)

33. Octanoyl-[acyl-carrier protein]:malonyl-CoA C-acyltransferase(decarboxylating, oxoacyl- and enoyl-reducing and thioester-hydrolysing), EC 2.3.1.86, 2.3.1.85
   H+ + NADPH + (2E)-Octenoyl-[acp] => NADP + Octanoyl-ACP  (cytosol)
   Genes: KMAKEL_20850

34. (3R)-3-Hydroxypalmitoyl-[acyl-carrier-protein] hydro-lyase, EC 2.3.1.86
   HMA <=> H2O + (2E)-Tetradecenoyl-[acp]  (cytosol)
   Genes: KMAKEL_15490 or KMAKEL_20850

35. Tetradecanoyl-[acyl-carrier protein]:malonyl-CoA C-acyltransferase(decarboxylating, oxoacyl- and enoyl-reducing), EC 1.3.1.9
   H+ + NADH + (2E)-Tetradecenoyl-[acp] => NAD + Myristoyl-ACP  (cytosol)
   Genes: KMAKEL_01520 or KMAKEL_20850

36. fatty-acyl-ACP hydrolase, EC 3.1.2.14
   H2O + Myristoyl-ACP => H+ + ACP + Myristic acid  (cytosol)

37. Tetradecanoyl-[acyl-carrier protein]:malonyl-CoA C-acyltransferase(decarboxylating, oxoacyl- and enoyl-reducing and thioester-hydrolysing), EC 2.3.1.86, 2.3.1.85
   H+ + NADPH + (2E)-Tetradecenoyl-[acp] => NADP + Myristoyl-ACP  (cytosol)
   Genes: KMAKEL_20850

38. Dodecanoyl-[acyl-carrier protein]: malonyl-CoA C-acyltransferase(decarboxylating, oxoacyl- and enoyl-reducing and thioester-hydrolysing), EC 2.3.1.86, 2.3.1.85
   H+ + NADPH + (2E)-Dodecenoyl-[acp] => NADP + Dodecanoyl-ACP  (cytosol)
   Genes: KMAKEL_20850

39. fatty-acyl-ACP hydrolase, EC 3.1.2.14
   H2O + Octadecanoyl-ACP => H+ + ACP + ocdca  (cytosol)

40. RXN-9548, EC 3.1.2.14
   H2O + Stearoyl-[acyl-carrier protein] => H+ + ACP + ocdca  (cytosol)